One subsystem of AGORA2 Escherichia coli KTE229, a genome-scale metabolic model of Escherichia coli KTE229, version 2.01: 15 reactions and 23 genes.

- 6-Phospho-D-galactose <-> D-Tagatose 6-phosphate in the cytosol. galactose-6-phosphate isomerase (EC 5.3.1.26), encoded by A17W_RS06575 or WP_000151734.1.
- Galactitol 1-phosphate + Nicotinamide adenine dinucleotide <-> proton + Nicotinamide adenine dinucleotide - reduced + D-Tagatose 6-phosphate in the cytosol. Galactitol-1-phosphate dehydrogenase (EC 1.1.1.251), encoded by (WP_000844241.1 or A17W_RS19810) or (A17W_RS19810 or WP_000844241.1).
- D-Galactonate -> 2-Dehydro-3-deoxy-D-galactonate + Water in the cytosol. galactonate dehydratase (EC 4.2.1.6), encoded by A17W_RS11030 or A17W_RS11030.
- 2-Dehydro-3-deoxy-D-galactonate + ATP -> 2-Dehydro-3-deoxy-D-galactonate 6-phosphate + ADP + proton in the cytosol. 2-dehydro-3-deoxygalactonokinase (EC 2.7.1.58), encoded by A17W_RS10290 or A17W_RS11020.
- 2-Dehydro-3-deoxy-D-galactonate 6-phosphate <-> Glyceraldehyde 3-phosphate + Pyruvate in the cytosol. 2-dehydro-3-deoxy-6-phosphogalactonate aldolase (EC 4.1.2.21), encoded by (A17W_RS11025 or A17W_RS10295) or A17W_RS14140.
- D-Tagatose 1,6-biphosphate <-> Dihydroxyacetone phosphate + Glyceraldehyde 3-phosphate in the cytosol. Tagatose-bisphosphate aldolase (EC 4.1.2.40), encoded by A17W_RS13795.
- Galactitol 1-phosphate + Nicotinamide adenine dinucleotide <-> L-Tagatose 6-phosphate + Nicotinamide adenine dinucleotide - reduced in the cytosol. galactitol-1-phosphate:NAD+ oxidoreductase, encoded by A17W_RS19810 or WP_000844241.1.
- 3-Ketolactose + Water <-> 3-Keto-beta-D-galactose + beta D-glucose in the cytosol. 3-Ketolactose galactohydrolase, encoded by A17W_RS05160 or WP_000177872.1.
- Water + Lactose -> D-Galactose + D-glucose in the cytosol. b-galactosidase (EC 3.2.1.23), encoded by (A17W_RS05160 or WP_000177872.1) or (A17W_RS05160 or WP_000177872.1).
- ATP + D-Galactose -> ADP + D-galactopyranose 1-phosphate + proton in the cytosol. Galactokinase (EC 2.7.1.6), encoded by WP_000053414.1 or A17W_RS03475.
- D-galactopyranose 1-phosphate + proton + UTP <-> Diphosphate + UDP-D-galactose(2-) in the cytosol. Galactose-1-Phosphate Uridylyltransferase (EC 2.7.7.10, 2.7.7.64), encoded by WP_000191502.1 or A17W_RS03470.
- UDPglucose <-> UDP-D-galactose(2-) in the cytosol. UDPglucose 4-Epimerase (EC 5.1.3.2), encoded by WP_001265445.1 or A17W_RS03465.
- D-galactopyranose 1-phosphate + UDPglucose <-> D-Glucose 1-phosphate + UDP-D-galactose(2-) in the cytosol. UDPglucose-Hexose-1-Phosphate Uridylyltransferase (EC 2.7.7.12), no gene assigned.
- D-Glucose 1-phosphate + proton + UTP <-> Diphosphate + UDPglucose in the cytosol. UTP-Glucose-1-Phosphate Uridylyltransferase (EC 2.7.7.9), encoded by WP_000718995.1 or A17W_RS20250 or A17W_RS00790.
- 1,4-Lactone + Water <-> 4-Hydroxyacid + proton in the cytosol. 1,4-Lactone hydroxyacylhydrolase, encoded by WP_000635525.1.

Genes: A17W_RS10290, A17W_RS11020, A17W_RS11025, A17W_RS10295, A17W_RS14140, A17W_RS06575, WP_000151734.1, A17W_RS11030, WP_000053414.1, A17W_RS03475, WP_000191502.1, A17W_RS03470, WP_000718995.1, A17W_RS20250, A17W_RS00790, WP_000844241.1, A17W_RS19810, A17W_RS05160, WP_000177872.1, WP_000635525.1, A17W_RS13795, WP_001265445.1, A17W_RS03465

Subsystem: Galactose metabolism